One subsystem of AGORA2 Acinetobacter sp WC 323, a genome-scale metabolic model of Acinetobacter sp WC 323, version 2.01: 14 reactions and 13 genes.

- D-ribulose 5-phosphate(2-) => 3,4-dihydroxy-2-butanone 4-phosphate + Formate + H+ in the cytosol. 3,4-Dihydroxy-2-butanone-4-phosphate synthase (EC 4.1.99.12), encoded by 903918.3."261_6.peg or 903918.3.654_6".peg. MetaNetX MNXR26412.
- 4-(1-D-Ribitylamino)-5-aminouracil + 3,4-dihydroxy-2-butanone 4-phosphate => 6,7-Dimethyl-8-(1-D-ribityl)lumazine + 2 H2O + phosphate in the cytosol. riboflavin synthase (EC 2.5.1.9), encoded by 903918.3.653_8.peg. MetaNetX MNXR82301.
- 2 6,7-Dimethyl-8-(1-D-ribityl)lumazine => 4-(1-D-Ribitylamino)-5-aminouracil + Riboflavin in the cytosol. riboflavin synthase (EC 2.5.1.9), encoded by 903918.3.472_10.peg. MetaNetX MNXR84099.
- ATP + Riboflavin => ADP + FMN + H+ in the cytosol. Riboflavin Kinase (EC 2.7.1.26), encoded by 903918.3.3767_17_19.peg. KEGG R00549; MetaNetX MNXR103429.
- ATP + FMN + H+ => FAD + Diphosphate in the cytosol. FMN Adenylyltransferase (EC 2.7.7.2), encoded by 903918.3.3767_17_19.peg. Rhea 17240; KEGG R00161; MetaNetX MNXR95501.
- FMN + H+ + NADH => Reduced FMN + NAD+ in the cytosol. FMN reductase (EC 1.5.1.29), encoded by ACINWC323_RS13565. MetaNetX MNXR69003.
- 2,5-Diamino-6-(ribosylamino)-4-(3H)-pyrimidinone 5-phosphate + H2O + H+ => 5-Amino-6-(5-phosphoribosylamino)uracil + Ammonium in the cytosol. diaminohydroxyphosphoribosylaminopryrimidine deaminase (25drapp) (EC 3.5.4.26), encoded by 903918.3.475_2_5.peg.
- 5-Amino-6-(5-phosphoribosylamino)uracil + H+ + NADPH => 5-Amino-6-(5-phosphoribitylamino)uracil + NADP+ in the cytosol. 5-amino-6-(5-phosphoribosylamino)uracil reductase (EC 1.1.1.193), encoded by 903918.3.475_2_5.peg. MetaNetX MNXR745.
- 5-Amino-6-(5-phosphoribitylamino)uracil + H2O => 4-(1-D-Ribitylamino)-5-aminouracil + phosphate in the cytosol. pyrimidine phosphatase (EC 3.1.3.-), no gene assigned. MetaNetX MNXR4352.
- 4 Fe2+ + 4 H+ + O2 => 4 Fe3+ + 2 H2O in the cytosol. Ferroxidase (EC 1.16.3.1), encoded by ACINWC323_RS11435. MetaNetX MNXR2250.
- GTP + 3 H2O => 2,5-Diamino-6-hydroxy-4-(5-phosphoribosylamino)-pyrimidine + Formate + 2 H+ + Diphosphate in the cytosol. GTP cyclohydrolase II (EC 3.5.4.25), encoded by 903918.3."2564.peg or 903918.3.654_6".peg. MetaNetX MNXR2835.
- 2,5-Diamino-6-hydroxy-4-(5-phosphoribosylamino)-pyrimidine + H2O + H+ => 5-Amino-6-(5-phosphoribosylamino)uracil + Ammonium in the cytosol. diaminohydroxyphosphoribosylaminopyrimidine deaminase (EC 3.5.4.26), encoded by ACINWC323_RS16255 and ACINWC323_RS16255. MetaNetX MNXR82287.
- ATP + GTP => AMP + Guanosine 3-diphosphate 5-triphosphate + H+ in the cytosol. GTP diphosphokinase (EC 2.7.6.5), encoded by ACINWC323_RS14170 or ACINWC323_RS18005. MetaNetX MNXR69192.
- H2O + NMN => phosphate + N-Ribosylnicotinamide in the cytosol. 5-Nucleotidase (dTMP) (EC 3.1.3.35, 3.1.3.5, 3.1.3.89), encoded by ACINWC323_RS09455. MetaNetX MNXR15016.

Genes: 903918.3.475_2_5.peg, 903918.3."261_6.peg, 903918.3.654_6".peg, ACINWC323_RS16255, ACINWC323_RS11435, 903918.3.3767_17_19.peg, ACINWC323_RS13565, 903918.3."2564.peg, ACINWC323_RS14170, ACINWC323_RS18005, ACINWC323_RS09455, 903918.3.653_8.peg, 903918.3.472_10.peg

Subsystem: Vitamin B2 metabolism